Propanoate metabolism in Mycoplasmoides pneumoniae MAC
Subsystem of 1263835.4 (emmamglass/Bacterial_Pathogens_GENRE_Database), a genome-scale metabolic model of Mycoplasmoides pneumoniae MAC. It holds 4 reactions and 3 genes.
The model file names no subsystems; reactions are grouped by the subsystem or pathway that their identifiers have in BiGG, VMH, KEGG or MetaCyc, so a group may be only a fragment of its pathway.
Identifiers like mpn:MPN674 are KEGG genes, often of other species, which seem to stand in for this genome's matching genes.

reaction | equation | compartment | EC | gene rule | PMID
rxn00741_c: 2-Hydroxybutyrate:NAD+ oxidoreductase | 2-Hydroxybutyrate + NAD <-> 2-Oxobutyrate + NADH + H+ | cytosol | 1.1.1.27 | mpn:MPN674 | -
rxn28107_c: PTAALT-RXN | Propionyl-CoA + Phosphate <-> Propionyl phosphate + CoA | cytosol | 2.3.1.-, 2.3.1.222, 2.3.1.8 | mpj:MPNE_0501 | -
rxn28091_c: ATP:propanoate phosphotransferase | Propionate + ATP <-> ADP + Propionyl phosphate | cytosol | 2.7.2.1, 2.7.2.15 | mpm:MPNA5330 | -
rxn00258_c: Malonyl-Coa:Pyruvate Carboxytransferase | Malonyl-CoA + Pyruvate <-> Acetyl-CoA + Oxaloacetate | cytosol | 2.1.3.1 | - | -

Genes: mpn:MPN674, mpj:MPNE_0501, mpm:MPNA5330